One subsystem of Model Exported from COBRA Toolbox (emilpaulitz/PCM), a genome-scale metabolic model of an organism or community that the file does not name: 18 reactions and 8 genes.

reaction | equation | compartment | EC | gene rule | PMID
D-glucitol:NADP+ 1-oxidoreductase | NADP+ + D-Sorbitol => NADPH + H+, proton + alpha-D-Glucose | chloroplast | - | - | -
ATP:D-fructose-6-phosphate 1-phosphotransferase | Adenosine 5-triphosphate + H+, proton + D-Fructose 6-phosphate => Adenosine 5-diphosphate + Fructose 1,6-bisphosphate | chloroplast | 2.7.1.11 | ATTul_0_2G22310 | -
ATP:D-fructose-6-phosphate 1-phosphotransferase | Adenosine 5-triphosphate + H+, proton + D-Fructose 6-phosphate => Adenosine 5-diphosphate + Fructose 1,6-bisphosphate | chloroplast | 2.7.1.11 | ATTul_0_5G59900 | -
ATP:D-fructose 6-phosphotransferase | Adenosine 5-triphosphate + H+, proton + D-Fructose => Adenosine 5-diphosphate + D-Fructose 6-phosphate | chloroplast | - | ATTul_0_1G59350 | -
ATP:D-fructose-6-phosphate 2-phosphotransferase | Adenosine 5-triphosphate + H+, proton + D-Fructose 6-phosphate => Adenosine 5-diphosphate + beta-D-Fructose 2,6-bisphosphate | chloroplast | - | - | -
D-mannose-6-phosphate aldose-ketose-isomerase | 2 H+, proton + D-Mannose 6-phosphate => D-Fructose 6-phosphate | chloroplast | - | - | -
GDP:D-mannose-1-phosphate guanylyltransferase | H+, proton + D-Mannose 1-phosphate + Guanosine diphosphate => Orthophosphate + GDP-mannose | chloroplast | - | - | -
GDP-alpha-D-mannose 4,6-hydro-lyase (GDP-4-dehydro-alpha-D-rhamnose-forming); | GDP-mannose => H2O, water + GDP-4-dehydro-6-deoxy-D-mannose | chloroplast | - | - | -
GDP-L-fucose:NADP+ 4-oxidoreductase (3,5-epimerizing) | NADPH + H+, proton + GDP-4-dehydro-6-deoxy-D-mannose => NADP+ + GDP-L-fucose | chloroplast | - | ATTul_0_1G26620 | -
D-fructose 1-phosphate D-glyceraldehyde-3-phosphate-lyase (reversible) | 2 H+, proton + glycerone phosphate + D-Glyceraldehyde => D-Fructose 1-phosphate | chloroplast | - | ATTul_0_2G10320 | -
D-fructose 1-phosphate D-glyceraldehyde-3-phosphate-lyase | D-Fructose 1-phosphate => 2 H+, proton + glycerone phosphate + D-Glyceraldehyde | chloroplast | - | ATTul_0_2G10320 | -
D-fructose 1-phosphate D-glyceraldehyde-3-phosphate-lyase (reversible) | 2 H+, proton + glycerone phosphate + D-Glyceraldehyde => D-Fructose 1-phosphate | chloroplast | - | ATTul_0_2G21350 | -
D-fructose 1-phosphate D-glyceraldehyde-3-phosphate-lyase | D-Fructose 1-phosphate => 2 H+, proton + glycerone phosphate + D-Glyceraldehyde | chloroplast | - | ATTul_0_2G21350 | -
D-fructose 1-phosphate D-glyceraldehyde-3-phosphate-lyase (reversible) | 2 H+, proton + glycerone phosphate + D-Glyceraldehyde => D-Fructose 1-phosphate | chloroplast | - | ATTul_0_4G46450 | -
D-fructose 1-phosphate D-glyceraldehyde-3-phosphate-lyase | D-Fructose 1-phosphate => 2 H+, proton + glycerone phosphate + D-Glyceraldehyde | chloroplast | - | ATTul_0_4G46450 | -
ATP:L-fucose 1-phosphotransferase | Adenosine 5-triphosphate + H+, proton + L-Fucose => Adenosine 5-diphosphate + L-Fucose 1-phosphate | chloroplast | - | - | -
D-glyceraldehyde-3-phosphate aldose-ketose-isomerase (reversible) | glycerone phosphate => Glyceraldehyde 3-phosphate | chloroplast | 5.3.1.1 | ATTul_0_2G21180 | -
D-glyceraldehyde-3-phosphate aldose-ketose-isomerase | Glyceraldehyde 3-phosphate => glycerone phosphate | chloroplast | 5.3.1.1 | ATTul_0_2G21180 | -

Subsystem: Fructose and mannose metabolism